One subsystem of Lactobacillus paracasei subsp. paracasei Lpp229 (Tjmoutinho/Lactobacillus), a genome-scale metabolic model of Lacticaseibacillus paracasei subsp. paracasei Lpp229: 4 reactions and 2 genes.
The model file names no subsystems; reactions are grouped by the subsystem or pathway that their identifiers have in BiGG, VMH, KEGG or MetaCyc, so a group may be only a fragment of its pathway.

1. 5,6,7,8-tetrahydrobiopterin:NAD+ oxidoreductase, EC 1.5.1.34, 1.6.99.7
   NADH + H+ + Dihydrobiopterin <-> NAD + Tetrahydrobiopterin  (cytosol)
   Genes: 1256197_._3_._peg_._1562

2. 5,6,7,8-tetrahydrobiopterin:NADP+ oxidoreductase, EC 1.5.1.34
   NADPH + H+ + Dihydrobiopterin <-> NADP + Tetrahydrobiopterin  (cytosol)
   Genes: 1256197_._3_._peg_._1562

3. 7,8-dihydropteroate:L-glutamate ligase (ADP-forming), EC 6.3.2.12, 6.3.2.17
   ATP + L-Glutamate + Dihydropteroate -> ADP + Phosphate + H+ + Dihydrofolate  (cytosol)
   Genes: 1256197_._3_._peg_._1313 and 1256197_._3_._peg_._1313

4. Tetrahydrofolate:L-glutamate gamma-ligase (ADP-forming), EC 6.3.2.17
   ATP + L-Glutamate + Tetrahydrofolate -> ADP + Phosphate + H+ + THF-L-glutamate  (cytosol)
   Genes: 1256197_._3_._peg_._1313 and 1256197_._3_._peg_._1313

Genes: 1256197_._3_._peg_._1562, 1256197_._3_._peg_._1313

Subsystem: Folate biosynthesis